Fatty acid elongation in Brucella melitensis (strain M5-90)
Subsystem of Path2Models BMID000000140555, a genome-scale metabolic model of Brucella melitensis (strain M5-90). It holds 14 reactions and 9 genes.
The model assigns no subsystems; reactions are grouped by the KEGG pathway of their KEGG reaction, so a group may be only a fragment of its pathway. Arrows are two-way because the pipeline did not curate directions.

1. butanoyl-CoA:acetyl-CoA C-butanoyltransferase, EC 2.3.1.155, 2.3.1.16, 2.3.1.9
   CoA + 3-oxohexanoyl-CoA ⇌ acetyl-CoA(4-) + butanoyl-CoA  (intracellular)
   Genes: BM590_A1765 or BM590_B0424 or BM590_B0760

2. (S)-hydroxyhexanoyl-CoA:NAD+ oxidoreductase, EC 1.1.1.211, 1.1.1.35
   H(+) + NADH(2-) + 3-oxohexanoyl-CoA ⇌ (S)-3-hydroxyhexanoyl-CoA + NAD(+)  (intracellular)
   Genes: BM590_B0759

3. (S)-Hydroxyhexanoyl-CoA hydro-lyase, EC 4.2.1.-, 4.2.1.17, 4.2.1.74
   H2O + trans-hex-2-enoyl-CoA ⇌ (S)-3-hydroxyhexanoyl-CoA  (intracellular)
   Genes: BM590_A2172 or BM590_B0759

4. (S)-hydroxyoctanoyl-CoA:NAD+ oxidoreductase, EC 1.1.1.211, 1.1.1.35
   H(+) + NADH(2-) + 3-oxooctanoyl-CoA ⇌ (S)-3-hydroxyoctanoyl-CoA + NAD(+)  (intracellular)
   Genes: BM590_B0759

5. (S)-Hydroxyoctanoyl-CoA hydro-lyase, EC 4.2.1.17, 4.2.1.74
   H2O + trans-oct-2-enoyl-CoA ⇌ (S)-3-hydroxyoctanoyl-CoA  (intracellular)
   Genes: BM590_A2172 or BM590_B0759

6. (S)-hydroxydecanoyl-CoA:NAD+ oxidoreductase, EC 1.1.1.211, 1.1.1.35
   H(+) + NADH(2-) + 3-oxodecanoyl-CoA ⇌ (S)-3-hydroxydecanoyl-CoA + NAD(+)  (intracellular)
   Genes: BM590_B0759

7. (S)-Hydroxydecanoyl-CoA hydro-lyase, EC 4.2.1.17, 4.2.1.74
   H2O + trans-dec-2-enoyl-CoA ⇌ (S)-3-hydroxydecanoyl-CoA  (intracellular)
   Genes: BM590_A2172 or BM590_B0759

8. (S)-3-hydroxydodecanoyl-CoA:NAD+ oxidoreductase, EC 1.1.1.211, 1.1.1.35
   H(+) + NADH(2-) + 3-oxolauroyl-CoA ⇌ (S)-3-hydroxylauroyl-CoA + NAD(+)  (intracellular)
   Genes: BM590_B0759

9. (S)-3-Hydroxydodecanoyl-CoA hydro-lyase, EC 4.2.1.17, 4.2.1.74
   H2O + trans-dodec-2-enoyl-CoA(4-) ⇌ (S)-3-hydroxylauroyl-CoA  (intracellular)
   Genes: BM590_A2172 or BM590_B0759

10. (S)-3-Hydroxytetradecanoyl-CoA:NAD+ oxidoreductase, EC 1.1.1.211, 1.1.1.35
   H(+) + NADH(2-) + 3-oxotetradecanoyl-CoA ⇌ (S)-3-hydroxytetradecanoyl-CoA + NAD(+)  (intracellular)
   Genes: BM590_B0759

11. (S)-3-Hydroxytetradecanoyl-CoA hydro-lyase, EC 4.2.1.17, 4.2.1.74
   H2O + trans-tetradec-2-enoyl-CoA ⇌ (S)-3-hydroxytetradecanoyl-CoA  (intracellular)
   Genes: BM590_A2172 or BM590_B0759

12. (S)-3-Hydroxyhexadecanoyl-CoA:NAD+ oxidoreductase, EC 1.1.1.211, 1.1.1.35
   H(+) + NADH(2-) + 3-oxopalmitoyl-CoA(4-) ⇌ NAD(+) + (S)-3-hydroxypalmitoyl-CoA  (intracellular)
   Genes: BM590_B0759

13. (S)-3-Hydroxyhexadecanoyl-CoA hydro-lyase, EC 4.2.1.17, 4.2.1.74
   H2O + (E)-hexadec-2-enoyl-CoA ⇌ (S)-3-hydroxypalmitoyl-CoA  (intracellular)
   Genes: BM590_A2172 or BM590_B0759

14. Palmitoyl-CoA hydrolase, EC 3.1.2.2, 3.1.2.22
   H2O + palmitoyl-CoA ⇌ H(+) + palmitate + CoA  (intracellular)
   Genes: BM590_A1506 or BM590_A1882 or BM590_A0082 or BM590_A0317

Genes: BM590_A1765, BM590_B0424, BM590_B0760, BM590_B0759, BM590_A2172, BM590_A1506, BM590_A1882, BM590_A0082, BM590_A0317